One subsystem of SRR9206431.asm1 (Gibbons-Lab/2021_microbiome_course_data), a genome-scale metabolic model of an organism or community that the file does not name: 6 reactions and 3 genes.
The model file names no subsystems; reactions are grouped by the subsystem or pathway that their identifiers have in BiGG, VMH, KEGG or MetaCyc, so a group may be only a fragment of its pathway.

1. Nicotinate-mononucleotide adenylyltransferase, EC 6.3.5.1
   ATP + Deamino-NAD+ + L-Glutamine + H2O → AMP + L-Glutamate + H+ + NAD+ + Diphosphate  (cytosol)
   Genes: k141_38_51

2. 5'-nucleotidase, EC 3.1.3.-, 3.1.3.5
   H2O + Nicotinate D-ribonucleotide → Nicotinate D-ribonucleoside + Phosphate  (cytosol)
   Genes: k141_22_165

3. Nicotinamide ribonucleotide phosphohydrolase, EC 3.1.3.-, 3.1.3.5
   H2O + NMN → Phosphate + N Ribosylnicotinamide  (cytosol)
   Genes: k141_22_165

4. Purine nucleoside phosphorylase, EC 2.4.2.1
   Phosphate + N Ribosylnicotinamide ⇌ H+ + Nicotinamide + Alpha-D-Ribose 1-phosphate  (cytosol)
   Genes: k141_25_38

5. NMN synthetase, EC 2.4.2.12
   H+ + Nicotinamide + 5-Phospho-alpha-D-ribose 1-diphosphate → NMN + Diphosphate  (cytosol)

6. Nucleotide phosphatase, EC 2.4.2.1
   H+ + Nicotinate + Alpha-D-Ribose 1-phosphate → Nicotinate D-ribonucleoside + Phosphate  (cytosol)
   Genes: k141_25_38

Subsystem: NAD Metabolism